AC (cumbof/muODE): L-isoleucine biosynthesis II
Organism: an organism or community that the file does not name
17 reactions and 12 genes.

1. (2R,3S)-3-methylmalate:NAD+ oxidoreductase (rxn00735_c0), EC 1.1.1.85
   NAD + D-erythro-3-Methylmalate → CO2 + NADH + 2-Oxobutyrate  (cytosol)
   Genes: CP102254_1_1990

2. (S)-2-Aceto-2-hydroxybutanoate pyruvate-lyase (carboxylating) (rxn03194_c0), EC 2.2.1.6
   2-Hydroxyethyl-ThPP + 2-Oxobutyrate ⇌ TPP + 2-Aceto-2-hydroxybutanoate  (cytosol)
   Genes: CP102254_1_1445 or CP102254_1_1988 or CP102254_1_2112

3. pyruvate:thiamin diphosphate acetaldehydetransferase (decarboxylating) (rxn00011_c0), EC 2.2.1.6
   H+ + Pyruvate + TPP → CO2 + 2-Hydroxyethyl-ThPP  (cytosol)
   Genes: (CP102254_1_1445 or CP102254_1_1988 or CP102254_1_2112) and CP102254_1_1758 and CP102254_1_1759

4. 2-Acetolactate pyruvate-lyase (carboxylating) (rxn02185_c0), EC 2.2.1.6
   ALCTT + TPP ⇌ Pyruvate + 2-Hydroxyethyl-ThPP  (cytosol)
   Genes: CP102254_1_1445 or CP102254_1_1988 or CP102254_1_2112

5. pyruvate:pyruvate acetaldehydetransferase (decarboxylating) (rxn00003_c0), EC 2.2.1.6
   H+ + 2 Pyruvate → CO2 + ALCTT  (cytosol)
   Genes: CP102254_1_1445 or CP102254_1_1988 or CP102254_1_2112

6. pyruvate:2-oxobutanoate acetaldehydetransferase (decarboxylating) (rxn08043_c0), EC 2.2.1.6
   H+ + Pyruvate + 2-Oxobutyrate → CO2 + 2-Aceto-2-hydroxybutanoate  (cytosol)
   Genes: CP102254_1_1445 or CP102254_1_1988 or CP102254_1_2112

7. ketol-acid reductoisomerase (2-Acetolactate) (rxn08764_c0), EC 1.1.1.86
   H+ + NADPH + 2-Aceto-2-hydroxybutanoate ⇌ NADP + 2,3-Dihydroxy-3-methylvalerate  (cytosol)
   Genes: CP102254_1_1823

8. (R)-2,3-Dihydroxy-3-methylpentanoate hydro-lyase (rxn03437_c0), EC 4.2.1.9
   2,3-Dihydroxy-3-methylvalerate → H2O + 3MOP  (cytosol)
   Genes: CP102254_1_1989 or CP102254_1_403

9. L-Isoleucine:2-oxoglutarate aminotransferase (rxn01575_c0), EC 2.6.1.42
   2-Oxoglutarate + L-Isoleucine ⇌ L-Glutamate + 3MOP  (cytosol)
   Genes: CP102254_1_2535

10. L-Leucine:2-oxoglutarate aminotransferase (rxn00806_c0), EC 2.6.1.42
   2-Oxoglutarate + L-Leucine ⇌ L-Glutamate + 4MOP  (cytosol)
   Genes: CP102254_1_2535

11. L-Valine:2-oxoglutarate aminotransferase (rxn00903_c0), EC 2.6.1.42
   2-Oxoglutarate + L-Valine ⇌ L-Glutamate + 3-Methyl-2-oxobutanoate  (cytosol)
   Genes: CP102254_1_2535

12. dihydroxy-acid dehydratase (2,3-dihydroxy-3-methylpentanoate) (rxn09889_c0), EC 4.2.1.9
   2,3-Dihydroxy-3-methylvalerate → H2O + (R)-2-Oxo-3-methylpentanoate  (cytosol)
   Genes: CP102254_1_1989 or CP102254_1_403

13. pyruvate:pyruvate acetaldehydetransferase (decarboxylating) (rxn15021_c0), EC 2.2.1.6
   H+ + 2 Pyruvate → CO2 + (2S)-2-hydroxy-2-methyl-3-oxobutanoate  (cytosol)
   Genes: CP102254_1_1445 or CP102254_1_1988 or CP102254_1_2112

14. (S)-2-Acetolactate pyruvate-lyase (carboxylating) (rxn15491_c0), EC 2.2.1.6
   TPP + (2S)-2-hydroxy-2-methyl-3-oxobutanoate ⇌ Pyruvate + 2-Hydroxyethyl-ThPP  (cytosol)
   Genes: CP102254_1_1445 or CP102254_1_1988 or CP102254_1_2112

15. 2,3-Dihydroxy-3-methylbutanoate hydro-lyase (rxn00898_c0), EC 4.2.1.9
   2,3-Dihydroxy-isovalerate → H2O + 3-Methyl-2-oxobutanoate  (cytosol)
   Genes: CP102254_1_1989 or CP102254_1_403

16. (R)-2-Methylmalate hydro-lyase (rxn02749_c0), EC 4.2.1.35
   D-Citramalate ⇌ H2O + Citraconate  (cytosol)
   Genes: CP102254_1_1184 or CP102254_1_1186

17. (R)-2,3-Dihydroxy-3-methylbutanoate hydro-lyase (rxn15467_c0), EC 4.2.1.9
   (2R)-2,3-dihydroxy-3-methylbutanoate → H2O + 3-Methyl-2-oxobutanoate  (cytosol)
   Genes: CP102254_1_1989 or CP102254_1_403